Chlorocyclohexane and chlorobenzene degradation in an organism or community that the file does not name
Subsystem of KEGGModel (opencobra/cobratoolbox), a genome-scale metabolic model of an organism or community that the file does not name. It holds 84 reactions.
The model file names no subsystems; reactions are grouped by the subsystem or pathway that their identifiers have in BiGG, VMH, KEGG or MetaCyc, so a group may be only a fragment of its pathway.

1. Pentachlorophenol,NADPH:oxygen oxidoreductase (hydroxylating, (R03982)
   O2 + H+ + 2 NADPH + PCP <-> H2O + 2 NADP+ + cl + Tetrachlorohydroquinone  (cytosol)

2. rxn03702 (R05402)
   2 Reduced glutathione + Tetrachlorohydroquinone <-> Cl- + Oxidized glutathione + 2,3,6-Trichlorohydroquinone  (cytosol)

3. rxn06711 (R04500)
   2-Chloro-5-oxo-2,5-dihydrofuran-2-acetate <-> Cl- + 4-Carboxymethylenebut-2-en-4-olide  (cytosol)

4. rxn06893 (R05267)
   Cl- + Oxidized glutathione + hqn <-> 2 Reduced glutathione + Chloroquinol  (cytosol)

5. rxn03581 (R05269)
   2 Reduced glutathione + 2,5-Dichlorohydroquinone <-> Cl- + Oxidized glutathione + Chloroquinol  (cytosol)

6. Chloroacetic acid halidohydrolase (R05287)
   H2O + Chloroacetic acid <-> Cl- + Glycolate C2H3O3  (cytosol)

7. 1,3,4,6-Tetrachloro-1,4-cyclohexadiene chlorohydrolase (R05369)
   H2O + 1,3,4,6-Tetrachloro-1,4-cyclohexadiene <-> Cl- + 2,4,5-Trichloro-2,5-cyclohexadiene-1-ol  (cytosol)

8. rxn03671 (R05370)
   H2O + 2,4,5-Trichloro-2,5-cyclohexadiene-1-ol <-> Cl- + 2,5-Dichloro-2,5-cyclohexadiene-1,4-diol  (cytosol)

9. gamma-Hexachlorocyclohexane chloride-lyase (R05386)
   Benzene hexachloride <-> Cl- + gamma-Pentachlorocyclohexene  (cytosol)

10. gamma-Pentachlorocyclohexene chloride-lyase (R05387)
   gamma-Pentachlorocyclohexene <-> Cl- + 1,3,4,6-Tetrachloro-1,4-cyclohexadiene  (cytosol)

11. 5-Chloro-1,2,4-trihydroxybenzene chloride-lyase (R05388)
   5-Chloro-1,2,4-trihydroxybenzene <-> Cl- + Hydroxybenzoquinone  (cytosol)

12. rxn03691 (R05390)
   3-Chloro-cis,cis-muconate <-> CO2 + Cl- + Protoanemonin  (cytosol)

13. rxn03693 (R05392)
   Cl- + trans-2-Chlorodienelactone <-> 2,5-Dichloro-cis,cis-muconate  (cytosol)

14. rxn03709 (R05409)
   O2 + 3,6-Dichlorocatechol <-> 2,5-Dichloro-cis,cis-muconate  (cytosol)

15. rxn03694 (R05393)
   2,4-Dichloro-cis,cis-muconate <-> Cl- + trans-2-Chlorodienelactone  (cytosol)

16. rxn03703 (R05403)
   2 Reduced glutathione + 2,3,6-Trichlorohydroquinone <-> Cl- + Oxidized glutathione + 2,6-Dichlorohydroquinone  (cytosol)

17. rxn03708 (R05408)
   H2O + O2 + 2,6-Dichlorohydroquinone <-> Cl- + 2-Chloromaleylacetate  (cytosol)

18. rxn03745 (R05445)
   H2O + 2,6-Dichlorohydroquinone <-> Cl- + 6-Chlorohydroxyquinol  (cytosol)

19. rxn03779 (R05483)
   Cl- + Trichlorobenzene A <-> 1,3,4,6-Tetrachloro-1,4-cyclohexadiene  (cytosol)

20. rxn03780 (R05484)
   2,4,5-Trichloro-2,5-cyclohexadiene-1-ol <-> Cl- + 2,5-DCP  (cytosol)

21. 2-chloro-2,5-dihydro-5-oxofuran-2-acetate lyase (R06834)
   2,3,5-Trichloro-cis,cis-muconate <-> Cl- + 2,5-Dichloro-carboxymethylenebut-2-en-4-olide  (cytosol)

22. 2-chloro-2,5-dihydro-5-oxofuran-2-acetate lyase (decyclizing) (R06840)
   2-Chloro-cis,cis-muconate <-> Cl- + trans-4-Carboxymethylenebut-2-en-4-olide  (cytosol)

23. 3-oxoadipate:NAD(P)+ oxidoreductase (R06848)
   2 H+ + 2 NADH + 2,5-Dichloro-4-oxohex-2-enedioate <-> 2 NAD+ + Cl- + 2-Chloro-3-oxoadipate  (cytosol)

24. beta-hexachlorocyclohexane halidohydrolase (R07669)
   H2O + beta-BHC <-> Cl- + beta-2,3,4,5,6-Pentachlorocyclohexanol  (cytosol)

25. beta-2,3,4,5,6-Pentachlorocyclohexanol halidohydrolase (R07670)
   H2O + beta-2,3,4,5,6-Pentachlorocyclohexanol <-> Cl- + beta-2,3,5,6-Tetrachloro-1,4-cyclohexanediol  (cytosol)

26. rxn07601 (R07794)
   2 H+ + 2,4-DCA <-> Cl- + 4-Chloroaniline  (cytosol)

27. 2,3,5-trichlorodienelactone lyase (decyclizing) (R09135)
   Tetrachloro-cis,cis-muconate <-> Cl- + 2,3,5-Trichlorodienelactone  (cytosol)

28. 2,4-dichloro-3-oxoadipate:NAD+ oxidoreductase (R09137)
   2 H+ + 2 NADH + 2,3,5-Trichloromaleylacetate <-> 2 NAD+ + Cl- + 2,4-Dichloro-3-oxoadipate  (cytosol)

29. 2,4-dichloro-3-oxoadipate:NADP+ oxidoreductase (R09138)
   2 H+ + 2 NADPH + 2,3,5-Trichloromaleylacetate <-> Cl- + 2 NADP+ + 2,4-Dichloro-3-oxoadipate  (cytosol)

30. R09139
   2,4-Dichloro-3-oxoadipate <-> CO2  (cytosol)

31. 2,3,5-trichlorodienelactone lactonohydrolase (R09136)
   H2O + 2,3,5-Trichlorodienelactone <-> 2,3,5-Trichloromaleylacetate  (cytosol)

32. rxn07600 (R07793)
   O2 + 2 H+ + 4-Chloroaniline <-> NH3 + 4-Chlorocatechol  (cytosol)

33. rxn02969 (R04258)
   O2 + 4-Chlorocatechol <-> 3-Chloro-cis,cis-muconate  (cytosol)

34. 2-Chloro-2,5-dihydro-5-oxofuran-2-acetate lyase (decyclizing) (R04259)
   2-Chloro-5-oxo-2,5-dihydrofuran-2-acetate <-> 3-Chloro-cis,cis-muconate  (cytosol)

35. rxn03706 (R05406)
   O2 + 4-Chlorocatechol <-> 5-Chloro-2-hydroxymuconic semialdehyde  (cytosol)

36. rxn03795 (R05504)
   H+ + 5-Chloro-2-hydroxymuconic semialdehyde <-> 2-Hydroxymuconic semialdehyde + cl  (cytosol)

37. rxn06904 (R05355)
   NADH + 2-Chloromaleylacetate <-> NAD+ + cl + Maleylacetate  (cytosol)

38. Benzene-1,2,4-triol:oxygen 1,2-oxidoreductase (decyclizing) (R03891)
   O2 + Hydroxyquinol <-> Maleylacetate  (cytosol)

39. 4-Carboxymethylenebut-2-en-4-olide lactonohydrolase (R03893)
   H2O + 4-Carboxymethylenebut-2-en-4-olide <-> Maleylacetate  (cytosol)

40. 4-Hydroxymuconic-semialdehyde:NAD+ oxidoreductase (R05236)
   H2O + NAD+ + 4-Hydroxymuconic semialdehyde <-> H+ + NADH + Maleylacetate  (cytosol)

41. 4-carboxymethylenebut-2-en-4-olide lactonohydrolase (R06838)
   H2O + trans-4-Carboxymethylenebut-2-en-4-olide <-> Maleylacetate  (cytosol)

42. rxn03746 (R05446)
   O2 + 2 NADH + 2,5-Dichlorohydroquinone <-> 2 NAD+ + Hydroxide ion HO + cl + 5-Chloro-1,2,4-trihydroxybenzene  (cytosol)

43. rxn03747 (R05447)
   O2 + 2 NADH + 2,4,5-Trichlorophenol <-> 2 NAD+ + Hydroxide ion HO + cl + 2,5-Dichlorohydroquinone  (cytosol)

44. 2,5-dichloro-2,5-cyclohexadiene-1,4-diol:NAD+ oxidoreductase (R05243)
   NAD+ + 2,5-Dichloro-2,5-cyclohexadiene-1,4-diol <-> H+ + NADH + 2,5-Dichlorohydroquinone  (cytosol)

45. rxn03749 (R05449)
   O2 + 2 NADH + 2,4,6-Trichlorophenol <-> 2 NAD+ + Hydroxide ion HO + cl + 2,6-Dichlorohydroquinone  (cytosol)

46. rxn03748 (R05448)
   O2 + H+ + NADH + 2,6-Dichlorophenol <-> H2O + NAD+ + 2,6-Dichlorohydroquinone  (cytosol)

47. rxn06927 (R05505)
   2 e- + H+ + 2,4-D <-> cl + 4-CPA  (cytosol)

48. rxn03786 (R05493)
   O2 + 2 4-CPA <-> 2 glx + 2 p-Chlorophenol  (cytosol)

49. rxn03741 (R05441)
   O2 + H+ + NADPH + p-Chlorophenol <-> H2O + NADP+ + 4-Chlorocatechol  (cytosol)

50. rxn11653 (R05418)
   O2 + H+ + NADH + 2,4,5-Trichlorophenoxyacetic acid <-> H2O + glx + NAD+ + 2,4,5-Trichlorophenol  (cytosol)

51. rxn03719 (R05419)
   O2 + akg + 2,4-D <-> H2O + CO2 + glx + succ + 2,4-Dichlorophenol  (cytosol)

52. 2,4-dichlorophenol,NADPH:oxygen oxidoreductase(6-hydroxylating) (R03997)
   O2 + H+ + NADPH + 2,4-Dichlorophenol <-> H2O + NADP+ + 3,5-Dichlorocatechol  (cytosol)

53. rxn03707 (R05407)
   O2 + 3,5-Dichlorocatechol <-> 2,4-Dichloro-cis,cis-muconate  (cytosol)

54. rxn07171 (R06855)
   2-Chloro-3-oxoadipate <-> succ + Chloroacetic acid  (cytosol)

55. rxn03822 (R05533)
   beta-BHC <-> 2 cl + 3,4,5,6-Tetrachlorocyclohexene  (cytosol)

56. rxn03823 (R05534)
   3,4,5,6-Tetrachlorocyclohexene <-> 2 cl + 5,6-Dichloro-1,3-cyclohexadiene  (cytosol)

57. rxn03824 (R05535)
   5,6-Dichloro-1,3-cyclohexadiene <-> cl + Chlorobenzene  (cytosol)

58. rxn07170 (R06850)
   p-Dichlorobenzene <-> Chlorobenzene  (cytosol)

59. rxn04671 (R06856)
   O2 + H+ + NADH + Chlorobenzene <-> NAD+ + 3-Chloro-cis-1,2-dihydroxycyclohexa-3,5-diene  (cytosol)

60. cis-1,2-dihydrobenzene-1,2-diol:NAD+ oxidoreductase (R06857)
   NAD+ + 3-Chloro-cis-1,2-dihydroxycyclohexa-3,5-diene <-> H+ + NADH + 3-Chlorocatechol  (cytosol)

61. catechol:oxygen 1,2-oxidoreductase (R06839)
   O2 + 3-Chlorocatechol <-> 2-Chloro-cis,cis-muconate  (cytosol)

62. 3-chlorocatechol:oxygen 1,2-oxidoreductase (decyclizing) (R07827)
   O2 + 3-Chlorocatechol <-> 3-Chloro-2-hydroxymuconic semialdehyde  (cytosol)

63. rxn03825 (R05536)
   5,6-Dichloro-1,3-cyclohexadiene <-> 2 cl + Benzene  (cytosol)

64. benzene,NADH:oxygene 1,2-oxidoreductase (R03543)
   O2 + H+ + NADH + Benzene <-> NAD+ + cis-Benzeneglycol  (cytosol)

65. cis-1,2-dihydrobenzene-1,2-diol:NAD+ oxidoreductase (R00812)
   NAD+ + cis-Benzeneglycol <-> H+ + NADH + Catechol  (cytosol)

66. 4-carboxymethylenebut-2-en-4-olide lactonohydrolase (R06835)
   H2O + 2,5-Dichloro-carboxymethylenebut-2-en-4-olide <-> 2,5-Dichloro-4-oxohex-2-enedioate  (cytosol)

67. rxn03801 (R05511)
   H2O + cis-2-Chlorodienelactone <-> 2-Chloromaleylacetate  (cytosol)

68. cis-2-Chloro-4-carboxymethylenebut-2-en-1,4-olide (R04576)
   cis-2-Chlorodienelactone <-> trans-2-Chlorodienelactone  (cytosol)

69. Protoanemonin lactonohydrolase (R05510)
   H2O + Protoanemonin <-> cis-Acetylacrylate  (cytosol)

70. 1,2,4-trihydroxybenzene:NAD oxidoreductase (R05399)
   H+ + NADH + Hydroxybenzoquinone <-> NAD+ + Hydroxyquinol  (cytosol)

71. Resorcinol,NADPH:oxogen oxidoreductase (2-hydroxylating) (R05249)
   O2 + H+ + NADPH + Resorcin <-> H2O + NADP+ + Hydroxyquinol  (cytosol)

72. phenol,NADPH:oxygen oxidoreductase (2-hydroxylating) (R06851)
   O2 + H+ + NADPH + hqn <-> H2O + NADP+ + Hydroxyquinol  (cytosol)

73. rxn03560 (R05246)
   O2 + hqn <-> 4-Hydroxymuconic semialdehyde  (cytosol)

74. rxn04646 (R06831)
   O2 + H+ + NADH + Trichlorobenzene A <-> NAD+ + 3,4,6-Trichloro-cis-1,2-dihydroxycyclohexa-3,5-diene  (cytosol)

75. cis-1,2-dihydrobenzene-1,2-diol:NAD+ oxidoreductase (R06832)
   NAD+ + 3,4,6-Trichloro-cis-1,2-dihydroxycyclohexa-3,5-diene <-> H+ + NADH + 3,4,6-Trichlorocatechol  (cytosol)

76. catechol:oxygen 1,2-oxidoreductase (R06833)
   O2 + 3,4,6-Trichlorocatechol <-> 2,3,5-Trichloro-cis,cis-muconate  (cytosol)

77. rxn04664 (R06849)
   Trichlorobenzene A <-> p-Dichlorobenzene  (cytosol)

78. rxn03729 (R05429)
   O2 + H+ + NADH + p-Dichlorobenzene <-> NAD+ + 3,6-Dichloro-cis-1,2-dihydroxycyclohexa-3,5-diene  (cytosol)

79. rxn03698 (R05397)
   NAD+ + 3,6-Dichloro-cis-1,2-dihydroxycyclohexa-3,5-diene <-> H+ + NADH + 3,6-Dichlorocatechol  (cytosol)

80. R09130
   O2 + H+ + NADH + 1,2,3,4-Tetrachlorobenzene <-> NAD+ + cis-Chlorobenzene dihydrodiol  (cytosol)

81. R09131
   O2 + H+ + NADPH + 1,2,3,4-Tetrachlorobenzene <-> NADP+ + cis-Chlorobenzene dihydrodiol  (cytosol)

82. R09132
   NAD+ + cis-Chlorobenzene dihydrodiol <-> H+ + NADH + Tetrachloro-1,2-benzenediol  (cytosol)

83. R09133
   NADP+ + cis-Chlorobenzene dihydrodiol <-> H+ + NADPH + Tetrachloro-1,2-benzenediol  (cytosol)

84. tetrachlorocatechol:oxygen 1,2-oxidoreductase (R09134)
   O2 + Tetrachloro-1,2-benzenediol <-> Tetrachloro-cis,cis-muconate  (cytosol)